Pathway: Metabolic pathways - Sinorhizobium kummerowiae (part 6 of 9)
KEGG pathway skm01100
Organism: Sinorhizobium kummerowiae (Prokaryotes > Bacteria > Alphaproteobacteria > Sinorhizobium)
Genes are placed on KEGG's reference pathway by orthology. The organism may not use every step.

Further reactions:
- Nicotinate <=> 6-Hydroxynicotinate. Nicotinate + H2O + 2 Ferricytochrome <=> 6-Hydroxynicotinate + 2 Ferrocytochrome + 2 H+ (R09473, EC 1.17.2.1). Catalysed by nicotinate dehydrogenase subunit A: PZL22_001167; nicotinate dehydrogenase subunit B: PZL22_001168.
- Maleic acid <=> Fumarate (R01087, EC 5.2.1.1). Catalysed by maleate isomerase: eutA (PZL22_001193).
- L-Threonine <=> 2-Oxobutanoate. L-Threonine <=> 2-Oxobutanoate + Ammonia (R00996, EC 4.3.1.19). Catalysed by threonine dehydratase: eutB, ilvA, PZL22_005243.
- (Gal)1 (GlcNAc)2 (S)1 <=> (Gal)1 (GlcNAc)1 (S)1. G13074 + H2O <=> G01391 + N-Acetyl-D-glucosamine (R07809, EC 3.2.1.52). Catalysed by hexosaminidase: PZL22_000086.
- (Gal)1 (GlcNAc)2 (S)2 <=> (Gal)1 (GlcNAc)1 (S)1. G13073 + H2O <=> G01391 + N-Acetyl-D-glucosamine 6-sulfate (R07810, EC 3.2.1.52). Catalysed by hexosaminidase: PZL22_000086.
- S-Adenosyl-L-homocysteine <=> S-Ribosyl-L-homocysteine. S-Adenosyl-L-homocysteine + H2O <=> S-Ribosyl-L-homocysteine + Adenine (R00194, EC 3.2.2.9). Catalysed by adenosylhomocysteine nucleosidase: PZL22_003931.
- 7,8-Dihydroneopterin 3'-triphosphate <=> 6-Pyruvoyltetrahydropterin. 7,8-Dihydroneopterin 3'-triphosphate <=> 6-Pyruvoyltetrahydropterin + Triphosphate (R04286, EC 4.2.3.12). Catalysed by 6-pyruvoyltetrahydropterin/6-carboxytetrahydropterin synthase: queD.
- Ammonia <=> L-Glutamine. ATP + L-Glutamate + Ammonia <=> ADP + Orthophosphate + L-Glutamine (R00253, EC 6.3.1.2). Catalysed by glutamine synthetase: PZL22_000651, glnA (PZL22_001813), PZL22_002550, PZL22_002842, PZL22_002875, glnT (PZL22_003705), PZL22_004294.
- (2R)-3-Sulfolactate <=> 3-Sulfopyruvate. (2R)-3-Sulfolactate + NAD+ <=> 3-Sulfopyruvate + NADH + H+ (R07136, EC 1.1.1.37). Catalysed by malate dehydrogenase: mdh.
- 3-Oxopropanoate <=> Acetyl-CoA. 3-Oxopropanoate + CoA + NAD+ <=> Acetyl-CoA + CO2 + NADH + H+ (R00705, EC 1.2.1.18, 1.2.1.27). Catalysed by malonate-semialdehyde dehydrogenase (acetylating) / methylmalonate-semialdehyde dehydrogenase: PZL22_004327.
- 3-Oxopropanoate <=> Acetyl-CoA. 3-Oxopropanoate + CoA + NADP+ <=> Acetyl-CoA + CO2 + NADPH + H+ (R00706, EC 1.2.1.18). Catalysed by malonate-semialdehyde dehydrogenase (acetylating) / methylmalonate-semialdehyde dehydrogenase: PZL22_004327.
- O-Phospho-L-homoserine <=> L-Threonine. O-Phospho-L-homoserine + H2O <=> L-Threonine + Orthophosphate (R01466, EC 4.2.3.1). Catalysed by threonine synthase: thrC (PZL22_004533).
- Reduced FMN <=> FMN. Reduced FMN + NAD+ <=> FMN + NADH + H+ (R05705, EC 1.5.1.36). Catalysed by flavin-dependent trigonelline monooxygenase, reductase component: PZL22_006124.
- Nitrate <=> Nitrite. 2 Ferrocytochrome + Nitrate <=> 2 Ferricytochrome + Nitrite + H2O (R03071, EC 1.9.6.1). Catalysed by nitrate reductase (cytochrome): napA.
- Trimethylamine <=> 2-(Methylthio)ethanesulfonate. Trimethylamine + Coenzyme M <=> 2-(Methylthio)ethanesulfonate + Dimethylamine (R09124, EC 2.1.1.250). Catalysed by trimethylamine---corrinoid protein Co-methyltransferase: PZL22_000103, PZL22_002224, PZL22_002608, PZL22_004428, PZL22_005006.
- D-Galacturonate <=> D-Tagaturonate (R01983, EC 5.3.1.12). Catalysed by glucuronate isomerase: uxaC.
- Acetoacetate <=> (R)-3-Hydroxybutanoate. (R)-3-Hydroxybutanoate + NAD+ <=> Acetoacetate + NADH + H+ (R01361, EC 1.1.1.30). Catalysed by 3-hydroxybutyrate dehydrogenase: PZL22_000379.
- 1-Dephospho-KDO2-lipid A <=> 1-PEtN-KDO2-lipid A. Phosphatidylethanolamine + 1-Dephospho-KDO2-lipid A <=> Diacylglycerol + 1-PEtN-KDO2-lipid A (R12202, EC 2.7.8.43). Catalysed by lipid A ethanolaminephosphotransferase: PZL22_000134.
- 3-Aminopropanal <=> beta-Alanine. 3-Aminopropanal + NAD+ + H2O <=> beta-Alanine + NADH + H+ (R00904, EC 1.2.1.3). Catalysed by aldehyde dehydrogenase (NAD+): PZL22_000065, PZL22_002839, PZL22_005228, PZL22_005628.
- UDP-N-acetyl-alpha-D-glucosamine <=> UDP-N-acetyl-2-amino-2-deoxy-D-glucuronate. UDP-N-acetyl-alpha-D-glucosamine + 2 NAD+ + H2O <=> UDP-N-acetyl-2-amino-2-deoxy-D-glucuronate + 2 NADH + 2 H+ (R00421, EC 1.1.1.136). Catalysed by UDP-N-acetyl-D-glucosamine dehydrogenase: PZL22_000022, PZL22_001309.
- UDP-N-acetyl-2-amino-2-deoxy-D-glucuronate <=> UDP-2-acetamido-2-deoxy-alpha-D-ribo-hex-3-uluronate. UDP-N-acetyl-2-amino-2-deoxy-D-glucuronate + NAD+ <=> UDP-2-acetamido-2-deoxy-alpha-D-ribo-hex-3-uluronate + NADH + H+ (R10140, EC 1.1.1.335). Catalysed by UDP-N-acetyl-2-amino-2-deoxyglucuronate dehydrogenase: PZL22_000186.
- 1D-myo-Inositol 3-phosphate <=> myo-Inositol. 1D-myo-Inositol 3-phosphate + H2O <=> myo-Inositol + Orthophosphate (R01187, EC 3.1.3.25). Catalysed by myo-inositol-1(or 4)-monophosphatase: PZL22_000927, PZL22_000936, PZL22_001126, PZL22_003082, PZL22_004418, PZL22_005549.
- N4-Acetylaminobutanal <=> 4-Acetamidobutanoate. N4-Acetylaminobutanal + NAD+ + H2O <=> 4-Acetamidobutanoate + NADH + H+ (R05050, EC 1.2.1.3). Catalysed by aldehyde dehydrogenase (NAD+): PZL22_000065, PZL22_002839, PZL22_005228, PZL22_005628.
- gamma-L-Glutamylputrescine <=> gamma-Glutamyl-gamma-aminobutyraldehyde. gamma-L-Glutamylputrescine + H2O + Oxygen <=> gamma-Glutamyl-gamma-aminobutyraldehyde + Ammonia + Hydrogen peroxide (R07415, EC 1.4.3.-). Catalysed by gamma-glutamylputrescine oxidase: PZL22_002841, PZL22_003279, PZL22_004293.
- L-Tyrosine <=> 3,4-Dihydroxy-L-phenylalanine. L-Tyrosine + Oxygen <=> 3,4-Dihydroxy-L-phenylalanine + H2O (R00731, EC 1.14.18.1). Catalysed by tyrosinase: PZL22_005469, PZL22_005523.
- 6-Phospho-D-gluconate <=> 2-Dehydro-3-deoxy-6-phospho-D-gluconate. 6-Phospho-D-gluconate <=> 2-Dehydro-3-deoxy-6-phospho-D-gluconate + H2O (R02036, EC 4.2.1.12). Catalysed by phosphogluconate dehydratase: edd (PZL22_004290).
- 2-Oxo-2,3-dihydrofuran-5-acetate <=> 3-Oxoadipate. 2-Oxo-2,3-dihydrofuran-5-acetate + H2O <=> 3-Oxoadipate (R02991, EC 3.1.1.24). Catalysed by 3-oxoadipate enol-lactonase: pcaD (PZL22_000697).
- 1-Acyl-sn-glycerol 3-phosphate <=> Phosphatidate. Phosphatidate + CoA <=> 1-Acyl-sn-glycerol 3-phosphate + Acyl-CoA (R02241, EC 2.3.1.51). Catalysed by 1-acyl-sn-glycerol-3-phosphate acyltransferase: PZL22_002961.
- (S)-1-Pyrroline-5-carboxylate <=> L-Proline. L-Proline + NAD+ <=> (S)-1-Pyrroline-5-carboxylate + NADH + H+ (R01248, EC 1.5.1.2). Catalysed by pyrroline-5-carboxylate reductase: PZL22_000781, proC.
- 3-(Methylthio)propanoyl-CoA <=> 3-(Methylthio)acryloyl-CoA. 3-(Methylthio)propanoyl-CoA + Acceptor <=> 3-(Methylthio)acryloyl-CoA + Reduced acceptor (R11130, EC 1.3.99.41). Catalysed by 3-(methylsulfanyl)propanoyl-CoA dehydrogenase: PZL22_004139, PZL22_004485.
- Prephenate <=> 3-(4-Hydroxyphenyl)pyruvate. Prephenate + NAD+ <=> 3-(4-Hydroxyphenyl)pyruvate + CO2 + NADH + H+ (R01728, EC 1.3.1.12). Catalysed by cyclohexadieny/prephenate dehydrogenase: PZL22_002964.
- L-Arogenate <=> L-Phenylalanine. L-Arogenate <=> L-Phenylalanine + H2O + CO2 (R00691, EC 4.2.1.51). Catalysed by prephenate dehydratase: PZL22_003840.
- UDP-glucose <=> UDP-6-sulfoquinovose. UDP-glucose + Sulfite <=> UDP-6-sulfoquinovose + H2O (R05775, EC 3.13.1.1). Catalysed by UDP-sulfoquinovose synthase: PZL22_003048.
- N-Acetyl-D-glucosamine <=> N-Acetyl-D-glucosamine 6-phosphate. ATP + N-Acetyl-D-glucosamine <=> ADP + N-Acetyl-D-glucosamine 6-phosphate (R01201, EC 2.7.1.59). Catalysed by N-acetylglucosamine kinase: PZL22_003816.
- Methanol <=> Formaldehyde. Methanol + 2 Ferricytochrome cL <=> Formaldehyde + 2 Ferrocytochrome cL + 2 H+ (R01146, EC 1.1.2.10). Catalysed by lanthanide-dependent methanol dehydrogenase: PZL22_000951.
- D-Arginine <=> 5-Guanidino-2-oxopentanoate. D-Arginine + Acceptor + H2O <=> 5-Guanidino-2-oxopentanoate + Ammonia + Reduced acceptor (R11018, EC 1.4.99.6). Catalysed by D-arginine dehydrogenase: PZL22_000104.
- UDP-glucuronate <=> UDP-D-galacturonate (R01385, EC 5.1.3.6). Catalysed by UDP-glucuronate 4-epimerase: PZL22_004701.
- Hexadecanoic acid <=> Palmitoyl-CoA. ATP + Hexadecanoic acid + CoA <=> AMP + Palmitoyl-CoA + Diphosphate (R01280, EC 6.2.1.3). Catalysed by long-chain-fatty-acid---CoA ligase: PZL22_000570, PZL22_004101.
- Ubiquinone + NADH + H+ => Ubiquinol + NAD+. Ubiquinone + NADH + H+ + 4 H+ <=> Ubiquinol + NAD+ + 4 H+ (R11945, EC 7.1.1.2). Catalysed by NADH-quinone oxidoreductase subunit A: PZL22_001423, PZL22_005037; NADH-quinone oxidoreductase subunit B: PZL22_001424, nuoB (PZL22_005036); NADH-quinone oxidoreductase subunit C: PZL22_001425, PZL22_005035; NADH-quinone oxidoreductase subunit D: PZL22_001426, nuoD (PZL22_005034); NADH-quinone oxidoreductase subunit E: nuoE (PZL22_001428), PZL22_001430, nuoE (PZL22_005033); NADH-quinone oxidoreductase subunit F: nuoF (PZL22_001429), nuoF (PZL22_005032); NADH-quinone oxidoreductase subunit G: nuoG (PZL22_001431), nuoG (PZL22_005031); NADH-quinone oxidoreductase subunit H: nuoH (PZL22_001432), nuoH (PZL22_005028); NADH-quinone oxidoreductase subunit I: nuoI (PZL22_001433), PZL22_005029; NADH-quinone oxidoreductase subunit J: PZL22_001434, PZL22_005044; NADH-quinone oxidoreductase subunit K: nuoK (PZL22_001435), nuoK (PZL22_005043); NADH-quinone oxidoreductase subunit L: nuoL (PZL22_001436); NADH-quinone oxidoreductase subunit M: PZL22_001437, PZL22_005039; NADH-quinone oxidoreductase subunit N: nuoN (PZL22_001438), PZL22_005038.
- D-Ribose 5-phosphate <=> 5-Phospho-alpha-D-ribose 1-diphosphate. ATP + D-Ribose 5-phosphate <=> AMP + 5-Phospho-alpha-D-ribose 1-diphosphate (R01049, EC 2.7.6.1). Catalysed by ribose-phosphate pyrophosphokinase: PZL22_002679.
- Thiosulfate <=> Sulfate. Thiosulfate + 5 H2O + 8 Ferricytochrome c <=> 2 Sulfate + 8 Ferrocytochrome c + 10 H+ (R10151). Catalysed by sulfur-oxidizing protein SoxY: PZL22_000945.
- 2-Oxoadipate <=> Glutaryl-CoA. 2-Oxoadipate + CoA + NAD+ <=> Glutaryl-CoA + CO2 + NADH + H+ (R01933, EC 1.2.1.-). Catalysed by dihydrolipoyl dehydrogenase: lpdA; 2-oxoglutarate dehydrogenase E2 component (dihydrolipoamide succinyltransferase): PZL22_000797, odhB.
- 3-Dehydroshikimate <=> 3,4-Dihydroxybenzoate. 3-Dehydroshikimate <=> 3,4-Dihydroxybenzoate + H2O (R01627, EC 4.2.1.118). Catalysed by 3-dehydroshikimate dehydratase: PZL22_000699.
- Malonyl-[acyl-carrier protein] + Hexadecanoyl-[acp] <=> 3-Oxostearoyl-[acp]. Hexadecanoyl-[acp] + Malonyl-[acyl-carrier protein] <=> 3-Oxostearoyl-[acp] + Acyl-carrier protein + CO2 (R07762, EC 2.3.1.179, 2.3.1.41). Catalysed by 3-oxoacyl-[acyl-carrier-protein] synthase I: fabB; 3-oxoacyl-[acyl-carrier-protein] synthase II: PZL22_002188, PZL22_002189, fabF.
- 3-Oxostearoyl-[acp] <=> (3R)-3-Hydroxyoctadecanoyl-[acyl-carrier protein]. 3-Oxostearoyl-[acp] + NADPH + H+ <=> (3R)-3-Hydroxyoctadecanoyl-[acyl-carrier protein] + NADP+ (R07763, EC 1.1.1.100). Catalysed by 3-oxoacyl-[acyl-carrier protein] reductase: PZL22_001215, PZL22_003334, PZL22_003979, fabG, PZL22_004890, hsnC, PZL22_006227.
- (3R)-3-Hydroxyoctadecanoyl-[acyl-carrier protein] <=> (2E)-Octadecenoyl-[acp]. (3R)-3-Hydroxyoctadecanoyl-[acyl-carrier protein] <=> (2E)-Octadecenoyl-[acp] + H2O (R07764, EC 2.3.1.-, 4.2.1.-). Catalysed by 3-hydroxyacyl-[acyl-carrier-protein] dehydratase: fabZ, PZL22_002190.
- (2E)-Octadecenoyl-[acp] <=> Octadecanoyl-[acyl-carrier protein]. (2E)-Octadecenoyl-[acp] + NADH + H+ <=> Octadecanoyl-[acyl-carrier protein] + NAD+ (R07765, EC 1.3.1.9). Catalysed by enoyl-[acyl-carrier protein] reductase I: fabI.
- Retinol <=> Retinal. Retinol + NAD+ <=> Retinal + NADH + H+ (R02124, EC 1.1.1.1). Catalysed by alcohol dehydrogenase: PZL22_004587; S-(hydroxymethyl)glutathione dehydrogenase / alcohol dehydrogenase: PZL22_000948, PZL22_001553.
- CoA <=> Acyl-carrier protein. CoA + Apo-[acyl-carrier protein] <=> Adenosine 3',5'-bisphosphate + Acyl-carrier protein (R01625, EC 2.7.8.7). Catalysed by holo-[acyl-carrier protein] synthase: acpS (PZL22_004688).
- Pantetheine 4'-phosphate <=> Dephospho-CoA. Dephospho-CoA + H2O <=> Pantetheine 4'-phosphate + AMP (R03036, EC 3.6.1.9). Catalysed by nucleoside triphosphate diphosphatase: mazG (PZL22_001627).
- Acetyl-CoA <=> Malonyl-CoA. Malonyl-CoA <=> Acetyl-CoA + CO2 (R00233, EC 4.1.1.9). Catalysed by malonyl-CoA decarboxylase: PZL22_005722.
- Acetoacetyl-CoA <=> Acetoacetate. ATP + Acetoacetate + CoA <=> AMP + Diphosphate + Acetoacetyl-CoA (R01357, EC 6.2.1.16). Catalysed by acetoacetyl-CoA synthetase: PZL22_004319.
- Acetoacetyl-CoA <=> (S)-3-Hydroxybutanoyl-CoA. (S)-3-Hydroxybutanoyl-CoA + NADP+ <=> Acetoacetyl-CoA + NADPH + H+ (R01976, EC 1.1.1.157). Catalysed by 3-hydroxybutyryl-CoA dehydrogenase: PZL22_002948.
- (S)-3-Hydroxybutanoyl-CoA <=> (R)-3-Hydroxybutanoyl-CoA (R03276, EC 5.1.2.3). Catalysed by 3-hydroxyacyl-CoA dehydrogenase / enoyl-CoA hydratase / 3-hydroxybutyryl-CoA epimerase: PZL22_004137.
- (R)-3-Hydroxybutanoyl-CoA <=> Poly-beta-hydroxybutyrate. n (R)-3-Hydroxybutanoyl-CoA <=> Poly-beta-hydroxybutyrate + n CoA (R04254, EC 2.3.1.304). Catalysed by poly[(R)-3-hydroxyalkanoate] polymerase subunit PhaC: phaC (PZL22_001978).
- Poly-beta-hydroxybutyrate <=> (R)-3-((R)-3-Hydroxybutanoyloxy)butanoate. Poly-beta-hydroxybutyrate + H2O <=> Poly[(R)-3-hydroxybutanoate]x + (R)-3-((R)-3-Hydroxybutanoyloxy)butanoate (R05118, EC 3.1.1.75). Catalysed by poly(3-hydroxybutyrate) depolymerase: phaZ (PZL22_003634).
- 3-Oxopropanoate <=> beta-Alanine. L-Alanine + 3-Oxopropanoate <=> Pyruvate + beta-Alanine (R00907, EC 2.6.1.18). Catalysed by beta-alanine--pyruvate transaminase: PZL22_002736, PZL22_003563.
- 3-Oxopropanoate <=> beta-Alanine. beta-Alanine + 2-Oxoglutarate <=> 3-Oxopropanoate + L-Glutamate (R00908, EC 2.6.1.19). Catalysed by 4-aminobutyrate aminotransferase: PZL22_000111, PZL22_002885.
- Propanoyl-CoA <=> Propanoyl phosphate. Propanoyl-CoA + Orthophosphate <=> Propanoyl phosphate + CoA (R00921, EC 2.3.1.8). Catalysed by phosphate acetyltransferase: pta.
- Methylmalonate <=> (R)-Methylmalonyl-CoA. Methylmalonate + CoA + ATP <=> (R)-Methylmalonyl-CoA + AMP + Diphosphate (R03383, EC 6.2.1.-). Catalysed by malonyl-CoA/methylmalonyl-CoA synthetase: PZL22_005721.
- Propanoyl-CoA <=> Enzyme N6-(S-propyldihydrolipoyl)lysine. Propanoyl-CoA + Enzyme N6-(dihydrolipoyl)lysine <=> CoA + Enzyme N6-(S-propyldihydrolipoyl)lysine (R10998, EC 2.3.1.168). Catalysed by 2-oxoisovalerate dehydrogenase E2 component (dihydrolipoyl transacylase): PZL22_003251.
- 2,5-Dichloro-4-oxohex-2-enedioate <=> 2,5-Dichloro-carboxymethylenebut-2-en-4-olide. 2,5-Dichloro-carboxymethylenebut-2-en-4-olide + H2O <=> 2,5-Dichloro-4-oxohex-2-enedioate (R06835, EC 3.1.1.45). Catalysed by carboxymethylenebutenolidase: PZL22_004373.
- L-Glutamate <=> L-Glutamine. L-Glutamine + H2O <=> L-Glutamate + Ammonia (R00256, EC 3.5.1.2, 6.3.5.5). Catalysed by glutaminase: PZL22_002040; carbamoyl-phosphate synthase large subunit: PZL22_001399, carB; carbamoyl-phosphate synthase small subunit: carA; phosphoribosylformylglycinamidine synthase subunit PurQ / glutaminase: purQ.
- L-Glutamate <=> D-Glutamate (R00260, EC 5.1.1.3). Catalysed by glutamate racemase: murI (PZL22_002043).
- 2-Oxoglutarate <=> L-Glutamate. 2 L-Glutamate + NADP+ <=> L-Glutamine + 2-Oxoglutarate + NADPH + H+ (R00114, EC 1.4.1.13). Catalysed by glutamate synthase (NADPH) large chain: gltB; glutamate synthase (NADPH) small chain: PZL22_003126.
- L-Glutamate <=> (S)-1-Pyrroline-5-carboxylate. (S)-1-Pyrroline-5-carboxylate + NAD+ + 2 H2O <=> L-Glutamate + NADH + H+ (R00707, EC 1.2.1.88). Catalysed by RHH-type transcriptional regulator, proline utilization regulon repressor / proline dehydrogenase / delta 1-pyrroline-5-carboxylate dehydrogenase: putA.
- 2-Oxoglutarate <=> L-Glutamate. L-Glutamate + NAD+ + H2O <=> 2-Oxoglutarate + Ammonia + NADH + H+ (R00243, EC 1.4.1.2). Catalysed by glutamate dehydrogenase: PZL22_003589.
- Glyoxylate <=> 2-Hydroxy-3-oxopropanoate. 2 Glyoxylate <=> 2-Hydroxy-3-oxopropanoate + CO2 (R00013, EC 4.1.1.47). Catalysed by tartronate-semialdehyde synthase: gcl (PZL22_000600).
- Glyoxylate <=> Glycolate. Glycolate + NADP+ <=> Glyoxylate + NADPH + H+ (R00465, EC 1.1.1.79). Catalysed by glyoxylate/hydroxypyruvate reductase: PZL22_003766, PZL22_005226.
- (4R)-4-Hydroxy-2-oxoglutarate <=> L-erythro-4-Hydroxyglutamate. L-erythro-4-Hydroxyglutamate + 2-Oxoglutarate <=> (4R)-4-Hydroxy-2-oxoglutarate + L-Glutamate (R05052, EC 2.6.1.1). Catalysed by aspartate aminotransferase: PZL22_002656, PZL22_003561.
- L-erythro-4-Hydroxyglutamate <=> L-1-Pyrroline-3-hydroxy-5-carboxylate. L-1-Pyrroline-3-hydroxy-5-carboxylate + NAD+ + 2 H2O <=> L-erythro-4-Hydroxyglutamate + NADH + H+ (R04444, EC 1.2.1.88). Catalysed by RHH-type transcriptional regulator, proline utilization regulon repressor / proline dehydrogenase / delta 1-pyrroline-5-carboxylate dehydrogenase: putA.
- L-erythro-4-Hydroxyglutamate <=> L-1-Pyrroline-3-hydroxy-5-carboxylate. L-1-Pyrroline-3-hydroxy-5-carboxylate + NADP+ + 2 H2O <=> L-erythro-4-Hydroxyglutamate + NADPH + H+ (R04445, EC 1.2.1.88). Catalysed by RHH-type transcriptional regulator, proline utilization regulon repressor / proline dehydrogenase / delta 1-pyrroline-5-carboxylate dehydrogenase: putA.
- L-erythro-4-Hydroxyglutamate <=> L-4-Hydroxyglutamate semialdehyde. L-erythro-4-Hydroxyglutamate + NADH + H+ <=> L-4-Hydroxyglutamate semialdehyde + NAD+ + H2O (R05051, EC 1.2.1.88). Catalysed by RHH-type transcriptional regulator, proline utilization regulon repressor / proline dehydrogenase / delta 1-pyrroline-5-carboxylate dehydrogenase: putA.
- (4R)-4-Hydroxy-2-oxoglutarate <=> L-erythro-4-Hydroxyglutamate. D-Aspartate + (4R)-4-Hydroxy-2-oxoglutarate <=> Oxaloacetate + L-erythro-4-Hydroxyglutamate (R05053, EC 2.6.1.21). Catalysed by D-alanine transaminase: PZL22_001624, PZL22_005685.
- Glyoxylate <=> Glycolate. Glycolate + Acceptor <=> Glyoxylate + Reduced acceptor (R00476, EC 1.1.99.14). Catalysed by glycolate dehydrogenase FAD-linked subunit: PZL22_004388; glycolate dehydrogenase FAD-binding subunit: glcE; glycolate dehydrogenase iron-sulfur subunit: glcF.
- L-Serine + Glyoxylate <=> Glycine + Hydroxypyruvate. L-Serine + Pyruvate <=> Hydroxypyruvate + L-Alanine (R00585, EC 2.6.1.51). Catalysed by alanine-glyoxylate transaminase / serine-glyoxylate transaminase / serine-pyruvate transaminase: PZL22_005016.
- Pyridoxine <=> Pyridoxine phosphate. ATP + Pyridoxine <=> ADP + Pyridoxine phosphate (R01909, EC 2.7.1.35). Catalysed by pyridoxine kinase: pdxY (PZL22_003588).
- Hydroxypyruvate <=> 2-Hydroxy-3-oxopropanoate (R01394, EC 5.3.1.22). Catalysed by hydroxypyruvate isomerase: hyi (PZL22_000599).
- Glycine <=> L-2-Amino-3-oxobutanoic acid. Acetyl-CoA + Glycine <=> CoA + L-2-Amino-3-oxobutanoic acid (R00371, EC 2.3.1.29). Catalysed by glycine C-acetyltransferase: PZL22_002648.
- Glycine <=> L-Threonine. L-Threonine <=> Glycine + Acetaldehyde (R00751, EC 4.1.2.48). Catalysed by threonine aldolase: PZL22_003128.
- L-Threonine <=> L-2-Amino-3-oxobutanoic acid. L-Threonine + NAD+ <=> L-2-Amino-3-oxobutanoic acid + NADH + H+ (R01465, EC 1.1.1.103). Catalysed by threonine 3-dehydrogenase: tdh (PZL22_002647).
- Ammonia <=> Carbamoyl phosphate. ATP + Ammonia + HCO3- <=> ADP + Carbamoyl phosphate + H2O (R00150, EC 2.7.2.2). Catalysed by carbamate kinase: arcC (PZL22_005967).
- L-Aspartate <=> D-Aspartate (R00491, EC 5.1.1.13). Catalysed by aspartate racemase: PZL22_002414.
- Pyruvate <=> (S)-Lactate. (S)-Lactate + 2 Ferricytochrome c <=> Pyruvate + 2 Ferrocytochrome c + 2 H+ (R00196, EC 1.1.2.3). Catalysed by L-lactate dehydrogenase (cytochrome): PZL22_000386, PZL22_004073.
- Acetate <=> Acetyl adenylate. ATP + Acetate <=> Diphosphate + Acetyl adenylate (R00316, EC 6.2.1.1). Catalysed by acetyl-CoA synthetase: PZL22_002932, acs.
- Acetyl adenylate <=> Acetyl-CoA. Acetyl adenylate + CoA <=> AMP + Acetyl-CoA (R00236, EC 6.2.1.1). Catalysed by acetyl-CoA synthetase: PZL22_002932, acs.
- Acetaldehyde <=> Acetate. Acetaldehyde + NAD+ + H2O <=> Acetate + NADH + H+ (R00710, EC 1.2.1.3). Catalysed by aldehyde dehydrogenase (NAD+): PZL22_000065, PZL22_002839, PZL22_005228, PZL22_005628.
- Acetaldehyde <=> Acetate. Acetaldehyde + NADP+ + H2O <=> Acetate + NADPH + H+ (R00711, EC 1.2.1.-). Catalysed by aldehyde dehydrogenase: PZL22_002682.
- Phosphonoacetaldehyde <=> Phosphonoacetate. Phosphonoacetaldehyde + NAD+ + H2O <=> Phosphonoacetate + NADH + H+ (R04251, EC 1.2.1.-). Catalysed by phosphonoacetaldehyde dehydrogenase: phnY (PZL22_000228).
- Phosphonoacetate <=> Acetate. Phosphonoacetate + H2O <=> Acetate + Orthophosphate (R00318, EC 3.11.1.2). Catalysed by phosphonoacetate hydrolase: phnA (PZL22_000227).
- Methylphosphonate <=> alpha-D-Ribose 1-methylphosphonate 5-triphosphate. ATP + Methylphosphonate <=> alpha-D-Ribose 1-methylphosphonate 5-triphosphate + Adenine (R10185, EC 2.7.8.37). Catalysed by alpha-D-ribose 1-methylphosphonate 5-triphosphate synthase subunit PhnL: phnL (PZL22_000670); alpha-D-ribose 1-methylphosphonate 5-triphosphate synthase subunit PhnI: PZL22_000667; alpha-D-ribose 1-methylphosphonate 5-triphosphate synthase subunit PhnH: phnH (PZL22_000666); alpha-D-ribose 1-methylphosphonate 5-triphosphate synthase subunit PhnG: phnG (PZL22_000665).
- alpha-D-Ribose 1-methylphosphonate 5-triphosphate <=> alpha-D-Ribose 1-methylphosphonate 5-phosphate. alpha-D-Ribose 1-methylphosphonate 5-triphosphate + H2O <=> alpha-D-Ribose 1-methylphosphonate 5-phosphate + Diphosphate (R10186, EC 3.6.1.63). Catalysed by alpha-D-ribose 1-methylphosphonate 5-triphosphate diphosphatase: PZL22_000097.
- alpha-D-Ribose 1-methylphosphonate 5-phosphate <=> alpha-D-Ribose 1,2-cyclic phosphate 5-phosphate. alpha-D-Ribose 1-methylphosphonate 5-phosphate + S-Adenosyl-L-methionine + Reduced acceptor <=> alpha-D-Ribose 1,2-cyclic phosphate 5-phosphate + Methane + L-Methionine + 5'-Deoxyadenosine + Acceptor (R10204, EC 4.7.1.1). Catalysed by alpha-D-ribose 1-methylphosphonate 5-phosphate C-P lyase: PZL22_000668.
- alpha-D-Ribose 1,2-cyclic phosphate 5-phosphate <=> D-Ribose 1,5-bisphosphate. alpha-D-Ribose 1,2-cyclic phosphate 5-phosphate + H2O <=> D-Ribose 1,5-bisphosphate (R10205, EC 3.1.4.55). Catalysed by phosphoribosyl 1,2-cyclic phosphate phosphodiesterase: PZL22_001765.
- D-Ribose 1,5-bisphosphate <=> 5-Phospho-alpha-D-ribose 1-diphosphate. D-Ribose 1,5-bisphosphate + ATP <=> 5-Phospho-alpha-D-ribose 1-diphosphate + ADP (R06836, EC 2.7.4.23). Catalysed by ribose 1,5-bisphosphokinase: phnN (PZL22_000096).
- (S)-Lactate <=> Lactoyl-CoA. Lactoyl-CoA + Propanoate <=> (S)-Lactate + Propanoyl-CoA (R01449, EC 2.8.3.1). Catalysed by propionate CoA-transferase: PZL22_003574, PZL22_004969.
- Pyruvate <=> (R)-Lactate. (R)-Lactate + 2 Ferricytochrome c <=> Pyruvate + 2 Ferrocytochrome c + 2 H+ (R00197, EC 1.1.2.4). Catalysed by D-lactate dehydrogenase (cytochrome): PZL22_002472.
- Acetyl phosphate <=> Acetate. Acetyl phosphate + H2O <=> Acetate + Orthophosphate (R00317, EC 3.6.1.7). Catalysed by acylphosphatase: PZL22_000708.
- Pyruvate <=> Acetyl-CoA. Pyruvate + CoA + NAD+ <=> Acetyl-CoA + CO2 + NADH + H+ (R00209, EC 1.2.1.104). Catalysed by pyruvate dehydrogenase E1 component subunit alpha: pdhA (PZL22_001606); pyruvate dehydrogenase E1 component subunit beta: PZL22_001607; dihydrolipoyl dehydrogenase: lpdA; pyruvate dehydrogenase E2 component (dihydrolipoyllysine-residue acetyltransferase): PZL22_001608.
- Pyruvate <=> L-Cysteine. L-Cysteine + H2O <=> Hydrogen sulfide + Pyruvate + Ammonia (R00782, EC 4.4.1.13). Catalysed by cysteine-S-conjugate beta-lyase: PZL22_001641.
- L-Cystine <=> Thiocysteine. L-Cystine + H2O <=> Pyruvate + Ammonia + Thiocysteine (R02408, EC 4.4.1.13). Catalysed by cysteine-S-conjugate beta-lyase: PZL22_001641.
- L-Cysteate <=> 3-Sulfopyruvate. L-Cysteate + 2-Oxoglutarate <=> 3-Sulfopyruvate + L-Glutamate (R02433, EC 2.6.1.1). Catalysed by aspartate aminotransferase: PZL22_002656, PZL22_003561.
- Pyruvate <=> D-Alanine. D-Alanine + 2-Oxoglutarate <=> Pyruvate + D-Glutamate (R01148, EC 2.6.1.21). Catalysed by D-alanine transaminase: PZL22_001624, PZL22_005685.
- D-Alanine <=> D-Alanyl-D-alanine. ATP + 2 D-Alanine <=> ADP + Orthophosphate + D-Alanyl-D-alanine (R01150, EC 6.3.2.4). Catalysed by D-alanine-D-alanine ligase: PZL22_002507.
- Pyruvate <=> D-Alanine. D-Amino acid + Pyruvate <=> 2-Oxo acid + D-Alanine (R01344, EC 2.6.1.21). Catalysed by D-alanine transaminase: PZL22_001624, PZL22_005685.
- Pyruvate <=> Mercaptopyruvate. Mercaptopyruvate + Thioredoxin <=> Hydrogen sulfide + Pyruvate + Thioredoxin disulfide (R03105, EC 2.8.1.2). Catalysed by thiosulfate/3-mercaptopyruvate sulfurtransferase: sseA (PZL22_001792).
- 3-Sulfinylpyruvate <=> 3-Sulfino-L-alanine. 3-Sulfino-L-alanine + 2-Oxoglutarate <=> 3-Sulfinylpyruvate + L-Glutamate (R02619, EC 2.6.1.1). Catalysed by aspartate aminotransferase: PZL22_002656, PZL22_003561.
- 3-Sulfino-L-alanine <=> Sulfur dioxide. 3-Sulfino-L-alanine <=> L-Alanine + Sulfur dioxide (R00863, EC 4.1.1.12). Catalysed by aspartate 4-decarboxylase: PZL22_006251.
- L-Cysteine + [Enzyme]-cysteine <=> [Enzyme]-S-sulfanylcysteine. [Enzyme]-cysteine + L-Cysteine <=> [Enzyme]-S-sulfanylcysteine + L-Alanine (R07460, EC 2.8.1.7). Catalysed by cysteine desulfurase: PZL22_001989.
- Sulfoacetaldehyde <=> Acetyl phosphate. Sulfoacetaldehyde + Orthophosphate <=> Acetyl phosphate + Sulfite (R05651, EC 2.3.3.15). Catalysed by sulfoacetaldehyde acetyltransferase: xsc (PZL22_000219).
- Taurine <=> Sulfoacetaldehyde. Taurine + H2O + 2 Ferricytochrome c <=> Sulfoacetaldehyde + Ammonia + 2 Ferrocytochrome c + 2 H+ (R01685, EC 1.4.2.-). Catalysed by taurine dehydrogenase small subunit: PZL22_000217; taurine dehydrogenase large subunit: PZL22_000218.
- Mercaptopyruvate <=> L-Cysteine. L-Cysteine + 2-Oxoglutarate <=> Mercaptopyruvate + Glutamate (R00896, EC 2.6.1.1). Catalysed by aspartate aminotransferase: PZL22_002656, PZL22_003561.
- Methylglyoxal <=> Hydroxyacetone. Methylglyoxal + NADH + H+ <=> Hydroxyacetone + NAD+ (R10718, EC 1.1.1.-). Catalysed by methylglyoxal reductase: PZL22_001259.
- Phosphoenolpyruvate <=> Pyruvate. Nucleoside triphosphate + Pyruvate <=> NDP + Phosphoenolpyruvate (R02320, EC 2.7.1.40). Catalysed by pyruvate kinase: pyk.
- Oxaloacetate <=> L-Aspartate. L-Aspartate + H2O + Oxygen <=> Oxaloacetate + Ammonia + Hydrogen peroxide (R00357, EC 1.4.3.16). Catalysed by L-aspartate oxidase: PZL22_004713.
- Glyoxylate <=> Glycolate. Glycolate + NAD+ <=> Glyoxylate + NADH + H+ (R00717, EC 1.1.1.26). Catalysed by glyoxylate reductase: PZL22_003785.
- 2-Oxoglutarate <=> Succinyl-CoA. 2-Oxoglutarate + CoA + NAD+ <=> Succinyl-CoA + CO2 + NADH + H+ (R08549, EC 1.2.1.105). Catalysed by 2-oxoglutarate dehydrogenase E1 component: PZL22_003375; dihydrolipoyl dehydrogenase: lpdA; 2-oxoglutarate dehydrogenase E2 component (dihydrolipoamide succinyltransferase): PZL22_000797, odhB.
- D-Glutamate <=> D-Glutamine. D-Glutamine + H2O <=> D-Glutamate + Ammonia (R01579, EC 3.5.1.2). Catalysed by glutaminase: PZL22_002040; phosphoribosylformylglycinamidine synthase subunit PurQ / glutaminase: purQ.
- Long-chain acyl-[acyl-carrier protein] <=> 5'-Methylthioadenosine. Acyl-[acyl-carrier protein] + S-Adenosyl-L-methionine <=> Acyl-carrier protein + 5'-Methylthioadenosine + N-Acyl-L-homoserine lactone (R08940, EC 2.3.1.184). Catalysed by acyl homoserine lactone synthase: PZL22_002095.
- Succinate semialdehyde <=> 2,4-Dihydroxyhept-2-enedioate. Succinate semialdehyde + Pyruvate <=> 2,4-Dihydroxyhept-2-enedioate (R01647, EC 4.1.2.52). Catalysed by 4-hydroxy-2-oxoheptanedioate aldolase: hpaI (PZL22_003626).
- 2-Hydroxy-6-oxoocta-2,4,7-trienoate <=> 3-Vinylcatechol. 3-Vinylcatechol + Oxygen <=> 2-Hydroxy-6-oxoocta-2,4,7-trienoate (R05404, EC 1.13.11.2). Catalysed by catechol 2,3-dioxygenase: PZL22_004602.
- 2-Methylpropanoyl-CoA <=> 2-Methylprop-2-enoyl-CoA. 2-Methylpropanoyl-CoA + Acceptor <=> 2-Methylprop-2-enoyl-CoA + Reduced acceptor (R02661, EC 1.3.8.7). Catalysed by acyl-CoA dehydrogenase: PZL22_002587.
- 2-Methylprop-2-enoyl-CoA <=> (S)-3-Hydroxyisobutyryl-CoA. 2-Methylprop-2-enoyl-CoA + H2O <=> (S)-3-Hydroxyisobutyryl-CoA (R04224, EC 4.2.1.17). Catalysed by enoyl-CoA hydratase: PZL22_003983; 3-hydroxyacyl-CoA dehydrogenase / enoyl-CoA hydratase / 3-hydroxybutyryl-CoA epimerase: PZL22_004137.
- (S)-3-Hydroxyisobutyrate <=> (S)-Methylmalonate semialdehyde. (S)-3-Hydroxyisobutyrate + NAD+ <=> (S)-Methylmalonate semialdehyde + NADH + H+ (R05066, EC 1.1.1.31). Catalysed by 3-hydroxyisobutyrate dehydrogenase: mmsB (PZL22_000657), PZL22_002131.
- (S)-Methylmalonate semialdehyde <=> Propanoyl-CoA. (S)-Methylmalonate semialdehyde + CoA + NAD+ <=> Propanoyl-CoA + CO2 + NADH + H+ (R00935, EC 1.2.1.27). Catalysed by malonate-semialdehyde dehydrogenase (acetylating) / methylmalonate-semialdehyde dehydrogenase: PZL22_004327.
- (S)-Methylmalonate semialdehyde <=> Methylmalonate. (S)-Methylmalonate semialdehyde + NAD+ + H2O <=> Methylmalonate + NADH + H+ (R03869, EC 1.2.1.3). Catalysed by aldehyde dehydrogenase (NAD+): PZL22_000065, PZL22_002839, PZL22_005228, PZL22_005628.
- (S)-Methylmalonate semialdehyde <=> L-3-Aminoisobutanoate. L-Alanine + (S)-Methylmalonate semialdehyde <=> Pyruvate + L-3-Aminoisobutanoate (R04187, EC 2.6.1.18). Catalysed by beta-alanine--pyruvate transaminase: PZL22_002736, PZL22_003563.
- 2-Methylpropanoyl-CoA <=> [Dihydrolipoyllysine-residue (2-methylpropanoyl)transferase] S-(2-methylpropanoyl)dihydrolipoyllysine. 2-Methylpropanoyl-CoA + Enzyme N6-(dihydrolipoyl)lysine <=> CoA + [Dihydrolipoyllysine-residue (2-methylpropanoyl)transferase] S-(2-methylpropanoyl)dihydrolipoyllysine (R02662, EC 2.3.1.168). Catalysed by 2-oxoisovalerate dehydrogenase E2 component (dihydrolipoyl transacylase): PZL22_003251.
- Phenylpyruvate <=> 2-Hydroxyphenylacetate. Phenylpyruvate + Oxygen <=> 2-Hydroxyphenylacetate + CO2 (R01372, EC 1.13.11.27). Catalysed by 4-hydroxyphenylpyruvate dioxygenase: hppD.
- D-Phenylalanine <=> Phenylpyruvate. D-Phenylalanine + 2-Oxoglutarate <=> Phenylpyruvate + D-Glutamate (R01582, EC 2.6.1.21). Catalysed by D-alanine transaminase: PZL22_001624, PZL22_005685.
